Fructose and mannose metabolism in Helicobacter winghamensis ATCC BAA-430
Subsystem of AGORA 1.03 Helicobacter winghamensis ATCC BAA-430, a genome-scale metabolic model of Helicobacter winghamensis ATCC BAA-430. It holds 4 reactions and 4 genes.

1. D-Fructose 1-Phosphate D-Glyceraldehyde-3-Phosphate-Lyase (FBA2), EC 4.1.2.13
   D-Fructose 1-phosphate ⇌ Dihydroxyacetone phosphate + D-Glyceraldehyde  (cytosol)
   Genes: 556267.4.peg.1577

2. GDP-D-Mannose Dehydratase (GMAND), EC 4.2.1.47
   GDP-alpha-D-mannose(2-) → GDP-4-dehydro-6-deoxy-alpha-D-mannose(2-) + H2O  (cytosol)
   Genes: 556267.4.peg.1423

3. GDP-L-Fucose Synthase (GFUCS), EC 1.1.1.271
   GDP-4-dehydro-6-deoxy-alpha-D-mannose(2-) + H+ + NADPH → GDP-L-fucose(2-) + NADP+  (cytosol)
   Genes: 556267.4.peg.1420

4. Phosphomannomutase (PMANM), EC 5.4.2.8
   D-Mannose 1-phosphate ⇌ D-Mannose 6-phosphate  (cytosol)
   Genes: 556267.4.peg.843

Genes: 556267.4.peg.1577, 556267.4.peg.1420, 556267.4.peg.1423, 556267.4.peg.843